A KEGG organism pathway
Organism: Sideroxyarcus emersonii (Prokaryotes > Bacteria > Betaproteobacteria > Sideroxyarcus) (part 4 of 6)
Derived from the reference map by orthology, which does not show that the pathway is active here.

Reaction sequence 51 (genes listed for only part of it)
8) 3-Deoxy-D-manno-octulosonyl-lipid IV(A) <=> KDO2-lipid IVA. 3-Deoxy-D-manno-octulosonyl-lipid IV(A) + CMP-3-deoxy-D-manno-octulosonate <=> KDO2-lipid IVA + CMP (R05074, EC 2.4.99.13). Catalysed by 3-deoxy-D-manno-octulosonic-acid transferase: MIZ01_2645.
9) KDO2-lipid IVA <=> Lauroyl-KDO2-lipid IV(A). Dodecanoyl-[acyl-carrier protein] + KDO2-lipid IVA <=> Lauroyl-KDO2-lipid IV(A) + Acyl-carrier protein (R05146, EC 2.3.1.241). Catalysed by Kdo2-lipid IVA lauroyltransferase/acyltransferase: MIZ01_0142, MIZ01_0143, MIZ01_0184.
10) Lauroyl-KDO2-lipid IV(A) <=> KDO2-lipid A. Reaction R05075. No gene is listed for this step.

Reaction sequence 52 (genes listed for only part of it)
1) D-Ribulose 1,5-bisphosphate <=> 2-Phosphoglycolate + 3-Phospho-D-glycerate. D-Ribulose 1,5-bisphosphate + Oxygen <=> 3-Phospho-D-glycerate + 2-Phosphoglycolate (R03140, EC 4.1.1.39). Catalysed by ribulose-bisphosphate carboxylase large chain: MIZ01_0020, MIZ01_0472; ribulose-bisphosphate carboxylase small chain: MIZ01_0473.
2) 2-Phosphoglycolate <=> Glycolate. 2-Phosphoglycolate + H2O <=> Glycolate + Orthophosphate (R01334, EC 3.1.3.18). Catalysed by phosphoglycolate phosphatase: MIZ01_0178, MIZ01_0504, MIZ01_1538.
3) Glycolate + Oxygen <=> Glyoxylate + Hydrogen peroxide (R00475, EC 1.1.3.15). Catalysed by glycolate dehydrogenase FAD-linked subunit: MIZ01_1948; glycolate dehydrogenase FAD-binding subunit: MIZ01_1947; glycolate dehydrogenase iron-sulfur subunit: MIZ01_1946.
4) Hydrogen peroxide => Oxygen. 2 Hydrogen peroxide <=> Oxygen + 2 H2O (R00009, EC 1.11.1.6). Catalysed by catalase: MIZ01_1392.
5) From the product of step 3: Glyoxylate + L-Glutamate <=> 2-Oxoglutarate + Glycine. Glycine + 2-Oxoglutarate <=> Glyoxylate + L-Glutamate (R00372, EC 2.6.1.44). Catalysed by alanine-glyoxylate transaminase / serine-glyoxylate transaminase / serine-pyruvate transaminase: MIZ01_1965.
Alternative to step 5: Glyoxylate <=> Glycine. L-Alanine + Glyoxylate <=> Pyruvate + Glycine (R00369, EC 2.6.1.44). Catalysed by alanine-glyoxylate transaminase / serine-glyoxylate transaminase / serine-pyruvate transaminase: MIZ01_1965.
6) Glycine <=> L-Serine. 5,10-Methylenetetrahydrofolate + Glycine + H2O <=> Tetrahydrofolate + L-Serine (R00945, EC 2.1.2.1). Catalysed by glycine hydroxymethyltransferase: MIZ01_0574.
7) L-Serine + Glyoxylate <=> Hydroxypyruvate + Glycine (R00588, EC 2.6.1.45). Catalysed by alanine-glyoxylate transaminase / serine-glyoxylate transaminase / serine-pyruvate transaminase: MIZ01_1965.
8) Hydroxypyruvate <=> D-Glycerate. D-Glycerate + NAD+ <=> Hydroxypyruvate + NADH + H+ (R01388, EC 1.1.1.29). Catalysed by glycerate dehydrogenase: MIZ01_1950.
9) D-Glycerate <=> 3-Phospho-D-glycerate. Reaction R01514. No gene is listed for this step.
10) From the product of step 7: Glycine <=> Ammonia. Reaction R01221 (MIZ01_2595, MIZ01_2234, MIZ01_2593, MIZ01_2594), as in step 4 of reaction sequence 32.

Reaction sequence 53 (genes listed for only part of it)
1) GTP <=> 2,5-Diamino-6-(5-phospho-D-ribosylamino)pyrimidin-4(3H)-one. GTP + 4 H2O <=> Formate + 2,5-Diamino-6-(5-phospho-D-ribosylamino)pyrimidin-4(3H)-one + 2 Orthophosphate (R00425, EC 3.5.4.25). Catalysed by 3,4-dihydroxy 2-butanone 4-phosphate synthase / GTP cyclohydrolase II: MIZ01_0581.
2) 2,5-Diamino-6-(5-phospho-D-ribosylamino)pyrimidin-4(3H)-one <=> 5-Amino-6-(5'-phosphoribosylamino)uracil. 2,5-Diamino-6-(5-phospho-D-ribosylamino)pyrimidin-4(3H)-one + H2O <=> 5-Amino-6-(5'-phosphoribosylamino)uracil + Ammonia (R03459, EC 3.5.4.26). Catalysed by diaminohydroxyphosphoribosylaminopyrimidine deaminase / 5-amino-6-(5-phosphoribosylamino)uracil reductase: MIZ01_0576.
3) 5-Amino-6-(5'-phosphoribosylamino)uracil <=> 5-Amino-6-(5'-phospho-D-ribitylamino)uracil. 5-Amino-6-(5'-phospho-D-ribitylamino)uracil + NADP+ <=> 5-Amino-6-(5'-phosphoribosylamino)uracil + NADPH + H+ (R03458, EC 1.1.1.193). Catalysed by diaminohydroxyphosphoribosylaminopyrimidine deaminase / 5-amino-6-(5-phosphoribosylamino)uracil reductase: MIZ01_0576.
4) 5-Amino-6-(5'-phospho-D-ribitylamino)uracil <=> 5-Amino-6-(1-D-ribitylamino)uracil. Reaction R07280. No gene is listed for this step.
5) New starting compound: D-Ribulose 5-phosphate <=> L-3,4-Dihydroxybutan-2-one 4-phosphate. D-Ribulose 5-phosphate <=> L-3,4-Dihydroxybutan-2-one 4-phosphate + Formate (R07281, EC 4.1.99.12). Catalysed by 3,4-dihydroxy 2-butanone 4-phosphate synthase / GTP cyclohydrolase II: MIZ01_0581.
6) 5-Amino-6-(1-D-ribitylamino)uracil + L-3,4-Dihydroxybutan-2-one 4-phosphate <=> 6,7-Dimethyl-8-(D-ribityl)lumazine. 5-Amino-6-(1-D-ribitylamino)uracil + L-3,4-Dihydroxybutan-2-one 4-phosphate <=> 6,7-Dimethyl-8-(D-ribityl)lumazine + 2 H2O + Orthophosphate (R04457, EC 2.5.1.78). Catalysed by 6,7-dimethyl-8-ribityllumazine synthase: MIZ01_0582.
7) 6,7-Dimethyl-8-(D-ribityl)lumazine <=> Riboflavin. 2 6,7-Dimethyl-8-(D-ribityl)lumazine <=> Riboflavin + 5-Amino-6-(1-D-ribitylamino)uracil (R00066, EC 2.5.1.9). Catalysed by riboflavin synthase: MIZ01_0577.
8) Riboflavin <=> FMN. ATP + Riboflavin <=> ADP + FMN (R00549, EC 2.7.1.26). Catalysed by riboflavin kinase / FMN adenylyltransferase: MIZ01_1846.
9) FMN <=> FAD. ATP + FMN <=> Diphosphate + FAD (R00161, EC 2.7.7.2). Catalysed by riboflavin kinase / FMN adenylyltransferase: MIZ01_1846.

Reaction sequence 54 (genes listed for only part of it)
1) D-Glyceraldehyde 3-phosphate + Pyruvate <=> 1-Deoxy-D-xylulose 5-phosphate. Pyruvate + D-Glyceraldehyde 3-phosphate <=> 1-Deoxy-D-xylulose 5-phosphate + CO2 (R05636, EC 2.2.1.7). Catalysed by 1-deoxy-D-xylulose-5-phosphate synthase: MIZ01_0641.
2) 1-Deoxy-D-xylulose 5-phosphate <=> 2-C-Methyl-D-erythritol 4-phosphate. 2-C-Methyl-D-erythritol 4-phosphate + NADP+ <=> 1-Deoxy-D-xylulose 5-phosphate + NADPH + H+ (R05688, EC 1.1.1.267). Catalysed by 1-deoxy-D-xylulose-5-phosphate reductoisomerase: MIZ01_1437.
3) 2-C-Methyl-D-erythritol 4-phosphate <=> 4-(Cytidine 5'-diphospho)-2-C-methyl-D-erythritol. 2-C-Methyl-D-erythritol 4-phosphate + CTP <=> 4-(Cytidine 5'-diphospho)-2-C-methyl-D-erythritol + Diphosphate (R05633, EC 2.7.7.60). Catalysed by 2-C-methyl-D-erythritol 4-phosphate cytidylyltransferase: MIZ01_1984.
4) 4-(Cytidine 5'-diphospho)-2-C-methyl-D-erythritol <=> 2-Phospho-4-(cytidine 5'-diphospho)-2-C-methyl-D-erythritol. 4-(Cytidine 5'-diphospho)-2-C-methyl-D-erythritol + ATP <=> 2-Phospho-4-(cytidine 5'-diphospho)-2-C-methyl-D-erythritol + ADP (R05634, EC 2.7.1.148). Catalysed by 4-diphosphocytidyl-2-C-methyl-D-erythritol kinase: MIZ01_2081.
5) 2-Phospho-4-(cytidine 5'-diphospho)-2-C-methyl-D-erythritol <=> 2-C-Methyl-D-erythritol 2,4-cyclodiphosphate. 2-Phospho-4-(cytidine 5'-diphospho)-2-C-methyl-D-erythritol <=> 2-C-Methyl-D-erythritol 2,4-cyclodiphosphate + CMP (R05637, EC 4.6.1.12). Catalysed by 2-C-methyl-D-erythritol 2,4-cyclodiphosphate synthase: MIZ01_1983.
6) 2-C-Methyl-D-erythritol 2,4-cyclodiphosphate <=> 1-Hydroxy-2-methyl-2-butenyl 4-diphosphate. 2-C-Methyl-D-erythritol 2,4-cyclodiphosphate + 2 Reduced ferredoxin <=> 1-Hydroxy-2-methyl-2-butenyl 4-diphosphate + H2O + 2 Oxidized ferredoxin (R08689, EC 1.17.7.1). Catalysed by (E)-4-hydroxy-3-methylbut-2-enyl-diphosphate synthase: MIZ01_1217. Alternatively: 1-Hydroxy-2-methyl-2-butenyl 4-diphosphate + H2O + Oxidized flavodoxin <=> 2-C-Methyl-D-erythritol 2,4-cyclodiphosphate + Reduced flavodoxin (R10859, EC 1.17.7.3). Catalysed by (E)-4-hydroxy-3-methylbut-2-enyl-diphosphate synthase: MIZ01_1217.
7) 1-Hydroxy-2-methyl-2-butenyl 4-diphosphate <=> Isopentenyl diphosphate. 1-Hydroxy-2-methyl-2-butenyl 4-diphosphate + 2 Reduced ferredoxin + 2 H+ <=> Isopentenyl diphosphate + 2 Oxidized ferredoxin + H2O (R05884, EC 1.17.7.4). Catalysed by 4-hydroxy-3-methylbut-2-en-1-yl diphosphate reductase: MIZ01_1843.
8) Isopentenyl diphosphate <=> Dimethylallyl diphosphate. Reaction R01123. No gene is listed for this step.

Reaction sequence 55 (genes listed for only part of it)
1) L-Aspartate <=> 4-Phospho-L-aspartate. Reaction R00480 (MIZ01_1304), as in step 1 of reaction sequence 9.
2) 4-Phospho-L-aspartate <=> L-Aspartate 4-semialdehyde. Reaction R02291 (MIZ01_1875), as in step 2 of reaction sequence 9.
3) L-Aspartate 4-semialdehyde <=> L-Homoserine. Reaction R01773 (MIZ01_1971), as in step 3 of reaction sequence 20. Alternatively: Reaction R01775 (MIZ01_1971), as in step 3 of reaction sequence 20.
4) L-Homoserine <=> O-Succinyl-L-homoserine. Succinyl-CoA + L-Homoserine <=> CoA + O-Succinyl-L-homoserine (R01777, EC 2.3.1.46). Catalysed by homoserine O-acetyltransferase/O-succinyltransferase: MIZ01_0035.
5) O-Succinyl-L-homoserine <=> L-Cystathionine. Reaction R03260. No gene is listed for this step.
6) From the product of step 3: L-Homoserine <=> O-Phospho-L-homoserine. Reaction R01771 (MIZ01_2572), as in step 4 of reaction sequence 20.
7) O-Phospho-L-homoserine <=> L-Cystathionine. Reaction R13363. No gene is listed for this step.
8) L-Cystathionine <=> L-Homocysteine. Reaction R01286. No gene is listed for this step.
9) L-Homocysteine <=> L-Methionine. 5-Methyltetrahydrofolate + L-Homocysteine <=> Tetrahydrofolate + L-Methionine (R00946, EC 2.1.1.13). Catalysed by 5-methyltetrahydrofolate--homocysteine methyltransferase: MIZ01_0057.

Reaction sequence 56
1) L-Glutamine <=> Carbamoyl phosphate. 2 ATP + L-Glutamine + HCO3- + H2O <=> 2 ADP + Orthophosphate + L-Glutamate + Carbamoyl phosphate (R00575, EC 6.3.5.5). Catalysed by carbamoyl-phosphate synthase large subunit: MIZ01_0987; carbamoyl-phosphate synthase small subunit: MIZ01_0986.
2) Carbamoyl phosphate <=> N-Carbamoyl-L-aspartate. Carbamoyl phosphate + L-Aspartate <=> Orthophosphate + N-Carbamoyl-L-aspartate (R01397, EC 2.1.3.2). Catalysed by aspartate carbamoyltransferase catalytic subunit: MIZ01_2673.
3) N-Carbamoyl-L-aspartate <=> (S)-Dihydroorotate. (S)-Dihydroorotate + H2O <=> N-Carbamoyl-L-aspartate (R01993, EC 3.5.2.3). Catalysed by dihydroorotase: MIZ01_2672, MIZ01_2697.
4) (S)-Dihydroorotate <=> Orotate. (S)-Dihydroorotate + Quinone <=> Orotate + Hydroquinone (R01868, EC 1.3.5.2). Catalysed by dihydroorotate dehydrogenase: MIZ01_2117.
5) Orotate + 5-Phospho-alpha-D-ribose 1-diphosphate <=> Orotidine 5'-phosphate. Orotidine 5'-phosphate + Diphosphate <=> Orotate + 5-Phospho-alpha-D-ribose 1-diphosphate (R01870, EC 2.4.2.10). Catalysed by orotate phosphoribosyltransferase: MIZ01_0028.
6) Orotidine 5'-phosphate <=> UMP. Orotidine 5'-phosphate <=> UMP + CO2 (R00965, EC 4.1.1.23). Catalysed by orotidine-5'-phosphate decarboxylase: MIZ01_1806.

Reaction sequence 57 (genes listed for only part of it)
1) Sulfur-carrier protein <=> Adenylyl-[sulfur-carrier protein]. Reaction R07459. No gene is listed for this step.
2) Adenylyl-[sulfur-carrier protein] <=> Thiocarboxy-[sulfur-carrier protein]. Reaction R07461. No gene is listed for this step.
3) New starting compound: Glycine <=> Iminoglycine. Glycine + Oxygen <=> Iminoglycine + Hydrogen peroxide (R07463, EC 1.4.3.19). Catalysed by glycine oxidase: MIZ01_1836.
4) 1-Deoxy-D-xylulose 5-phosphate + Iminoglycine + Thiocarboxy-[sulfur-carrier protein] <=> 2-[(2R,5Z)-2-Carboxy-4-methylthiazol-5(2H)-ylidene]ethyl phosphate. 1-Deoxy-D-xylulose 5-phosphate + Iminoglycine + Thiocarboxy-[sulfur-carrier protein] <=> 2-[(2R,5Z)-2-Carboxy-4-methylthiazol-5(2H)-ylidene]ethyl phosphate + Sulfur-carrier protein + 2 H2O (R10247, EC 2.8.1.10). Catalysed by thiazole synthase: MIZ01_0307.
5) 2-[(2R,5Z)-2-Carboxy-4-methylthiazol-5(2H)-ylidene]ethyl phosphate <=> 2-(2-Carboxy-4-methylthiazol-5-yl)ethyl phosphate. Reaction R09977. No gene is listed for this step.
6) New starting compound: Aminoimidazole ribotide <=> 4-Amino-2-methyl-5-(phosphooxymethyl)pyrimidine. Aminoimidazole ribotide + S-Adenosyl-L-methionine <=> 4-Amino-2-methyl-5-(phosphooxymethyl)pyrimidine + 5'-Deoxyadenosine + L-Methionine + Formate + CO (R03472, EC 4.1.99.17). Catalysed by phosphomethylpyrimidine synthase: MIZ01_2653.
7) 4-Amino-2-methyl-5-(phosphooxymethyl)pyrimidine <=> 4-Amino-5-hydroxymethyl-2-methylpyrimidine diphosphate. ATP + 4-Amino-2-methyl-5-(phosphooxymethyl)pyrimidine <=> ADP + 4-Amino-5-hydroxymethyl-2-methylpyrimidine diphosphate (R04509, EC 2.7.4.7). Catalysed by hydroxymethylpyrimidine/phosphomethylpyrimidine kinase: MIZ01_0040.
8) 4-Amino-5-hydroxymethyl-2-methylpyrimidine diphosphate + 2-(2-Carboxy-4-methylthiazol-5-yl)ethyl phosphate <=> Thiamin monophosphate. 4-Amino-5-hydroxymethyl-2-methylpyrimidine diphosphate + 2-(2-Carboxy-4-methylthiazol-5-yl)ethyl phosphate <=> Thiamin monophosphate + Diphosphate + CO2 (R10712, EC 2.5.1.3). Catalysed by thiamine-phosphate pyrophosphorylase: MIZ01_0039.
9) Thiamin monophosphate <=> Thiamin diphosphate. ATP + Thiamin monophosphate <=> ADP + Thiamin diphosphate (R00617, EC 2.7.4.16). Catalysed by thiamine-monophosphate kinase: MIZ01_0584.

Reaction sequence 58 (genes listed for only part of it)
1) L-Valine <=> 3-Methyl-2-oxobutanoic acid. Reaction R01214 (MIZ01_1852), as in step 5 of reaction sequence 6.
2) 3-Methyl-2-oxobutanoic acid <=> 2-Dehydropantoate. 5,10-Methylenetetrahydrofolate + 3-Methyl-2-oxobutanoic acid + H2O <=> Tetrahydrofolate + 2-Dehydropantoate (R01226, EC 2.1.2.11). Catalysed by 3-methyl-2-oxobutanoate hydroxymethyltransferase: MIZ01_0889.
3) 2-Dehydropantoate <=> (R)-Pantoate. Reaction R02472. No gene is listed for this step.
4) New starting compound: L-Aspartate <=> beta-Alanine. L-Aspartate <=> beta-Alanine + CO2 (R00489, EC 4.1.1.11). Catalysed by aspartate 1-decarboxylase: MIZ01_0891.
5) (R)-Pantoate + beta-Alanine <=> Pantothenate. ATP + (R)-Pantoate + beta-Alanine <=> AMP + Diphosphate + Pantothenate (R02473, EC 6.3.2.1). Catalysed by pantoate--beta-alanine ligase: MIZ01_0890.

Reaction sequence 59 (genes listed for only part of it)
1) D-Erythrose 4-phosphate <=> 4-Phospho-D-erythronate. Reaction R01825. No gene is listed for this step.
2) 4-Phospho-D-erythronate <=> 2-Oxo-3-hydroxy-4-phosphobutanoate. Reaction R04210. No gene is listed for this step.
3) 2-Oxo-3-hydroxy-4-phosphobutanoate <=> O-Phospho-4-hydroxy-L-threonine. O-Phospho-4-hydroxy-L-threonine + 2-Oxoglutarate <=> 2-Oxo-3-hydroxy-4-phosphobutanoate + L-Glutamate (R05085, EC 2.6.1.52). Catalysed by phosphoserine aminotransferase: MIZ01_1817, MIZ01_2261.
4) O-Phospho-4-hydroxy-L-threonine <=> 2-Amino-3-oxo-4-phosphonooxybutyrate. O-Phospho-4-hydroxy-L-threonine + NAD+ <=> 2-Amino-3-oxo-4-phosphonooxybutyrate + NADH + H+ (R05681, EC 1.1.1.262). Catalysed by 4-hydroxythreonine-4-phosphate dehydrogenase: MIZ01_0042.
5) 2-Amino-3-oxo-4-phosphonooxybutyrate <=> 3-Amino-2-oxopropyl phosphate. 2-Amino-3-oxo-4-phosphonooxybutyrate <=> 3-Amino-2-oxopropyl phosphate + CO2 (R07406, EC 1.1.1.262). Catalysed by 4-hydroxythreonine-4-phosphate dehydrogenase: MIZ01_0042.
6) 3-Amino-2-oxopropyl phosphate <=> Pyridoxine phosphate. 3-Amino-2-oxopropyl phosphate + 1-Deoxy-D-xylulose 5-phosphate <=> Pyridoxine phosphate + Orthophosphate + 2 H2O (R05838, EC 2.6.99.2). Catalysed by pyridoxine 5-phosphate synthase: MIZ01_1693.
7) Pyridoxine phosphate <=> Pyridoxal phosphate. Reaction R00278. No gene is listed for this step.

Reaction sequence 60 (genes listed for only part of it)
1) AMP <=> IMP. Reaction R00181. No gene is listed for this step.
2) IMP <=> Inosine. IMP + H2O <=> Inosine + Orthophosphate (R01126, EC 3.1.3.5). Catalysed by 5'/3'-nucleotidase: MIZ01_0230.
3) From the substrate of step 1: AMP <=> Adenosine. AMP + H2O <=> Adenosine + Orthophosphate (R00183, EC 3.1.3.5). Catalysed by 5'/3'-nucleotidase: MIZ01_0230.
4) Adenosine <=> Inosine. Adenosine + H2O <=> Inosine + Ammonia (R01560, EC 3.5.4.4). Catalysed by purine-nucleoside/S-methyl-5'-thioadenosine phosphorylase / adenosine deaminase: MIZ01_1044.
5) Inosine <=> Hypoxanthine. Inosine + Orthophosphate <=> Hypoxanthine + alpha-D-Ribose 1-phosphate (R01863, EC 2.4.2.1). Catalysed by purine-nucleoside/S-methyl-5'-thioadenosine phosphorylase / adenosine deaminase: MIZ01_1044; purine/pyrimidine-nucleoside phosphorylase: MIZ01_0952.
6) Hypoxanthine <=> Xanthine. Reaction R01768 or R01769. No gene is listed for this step.
7) Xanthine <=> Urate. Reaction R02103 or R02107. No gene is listed for this step.

Reaction sequence 61 (genes listed for only part of it)
1) D-Glucose 1-phosphate <=> CDP-glucose. CTP + D-Glucose 1-phosphate <=> Diphosphate + CDP-glucose (R00956, EC 2.7.7.33). Catalysed by glucose-1-phosphate cytidylyltransferase: MIZ01_2628.
2) CDP-glucose <=> CDP-4-dehydro-6-deoxy-D-glucose. CDP-glucose <=> CDP-4-dehydro-6-deoxy-D-glucose + H2O (R02426, EC 4.2.1.45). Catalysed by CDP-glucose 4,6-dehydratase: MIZ01_2627.
3) CDP-4-dehydro-6-deoxy-D-glucose <=> CDP-4-dehydro-3,6-dideoxy-D-glucose. CDP-4-dehydro-3,6-dideoxy-D-glucose + NAD+ + H2O <=> CDP-4-dehydro-6-deoxy-D-glucose + NADH + H+ (R03391, EC 1.17.1.1). Catalysed by CDP-4-dehydro-6-deoxyglucose reductase, E3: MIZ01_1793; CDP-4-dehydro-6-deoxyglucose reductase, E1: MIZ01_2626. Alternatively: CDP-4-dehydro-3,6-dideoxy-D-glucose + NADP+ + H2O <=> CDP-4-dehydro-6-deoxy-D-glucose + NADPH + H+ (R03392, EC 1.17.1.1). Catalysed by CDP-4-dehydro-6-deoxyglucose reductase, E3: MIZ01_1793; CDP-4-dehydro-6-deoxyglucose reductase, E1: MIZ01_2626.
4) CDP-4-dehydro-3,6-dideoxy-D-glucose <=> CDP-3,6-dideoxy-D-glucose. Reaction R04265. No gene is listed for this step.
5) CDP-3,6-dideoxy-D-glucose <=> CDP-3,6-dideoxy-D-mannose. Reaction R04266. No gene is listed for this step.

Reaction sequence 62
1) Chorismate <=> Prephenate (R01715, EC 5.4.99.5). Catalysed by chorismate mutase / prephenate dehydratase: MIZ01_1816.
2) Prephenate <=> 3-(4-Hydroxyphenyl)pyruvate. Prephenate + NAD+ <=> 3-(4-Hydroxyphenyl)pyruvate + CO2 + NADH + H+ (R01728, EC 1.3.1.12). Catalysed by prephenate dehydrogenase: MIZ01_1813.
3) 3-(4-Hydroxyphenyl)pyruvate <=> L-Tyrosine. L-Tyrosine + 2-Oxoglutarate <=> 3-(4-Hydroxyphenyl)pyruvate + L-Glutamate (R00734, EC 2.6.1.1, 2.6.1.9). Catalysed by aspartate aminotransferase: MIZ01_1551; histidinol-phosphate aminotransferase: MIZ01_0522, MIZ01_1815.

Reaction sequence 63 (genes listed for only part of it)
1) L-Methionine <=> S-Adenosyl-L-methionine. Orthophosphate + Diphosphate + S-Adenosyl-L-methionine <=> ATP + L-Methionine + H2O (R00177, EC 2.5.1.6). Catalysed by S-adenosylmethionine synthetase: MIZ01_0141.
2) S-Adenosyl-L-methionine <=> S-Adenosyl-L-homocysteine. S-Adenosyl-L-methionine + DNA cytosine <=> S-Adenosyl-L-homocysteine + 5-Methylcytosine in DNA (R04858, EC 2.1.1.37). Catalysed by DNA (cytosine-5)-methyltransferase 1: MIZ01_2658.
3) S-Adenosyl-L-homocysteine <=> L-Homocysteine. S-Adenosyl-L-homocysteine + H2O <=> Adenosine + L-Homocysteine (R00192, EC 3.13.2.1). Catalysed by adenosylhomocysteinase: MIZ01_0140.
4) L-Serine + L-Homocysteine <=> L-Cystathionine. Reaction R01290. No gene is listed for this step.

Reaction sequence 64 (genes listed for only part of it)
1) Tetrahydrofolate <=> 5,10-Methylenetetrahydrofolate. Reaction R00945 (MIZ01_0574), as in step 6 of reaction sequence 52.
2) 5,10-Methylenetetrahydrofolate <=> 5,10-Methenyltetrahydrofolate. 5,10-Methylenetetrahydrofolate + NADP+ <=> 5,10-Methenyltetrahydrofolate + NADPH (R01220, EC 1.5.1.5). Catalysed by methylenetetrahydrofolate dehydrogenase (NADP+) / methenyltetrahydrofolate cyclohydrolase: MIZ01_1136.
3) 5,10-Methenyltetrahydrofolate <=> 10-Formyltetrahydrofolate. 5,10-Methenyltetrahydrofolate + H2O <=> 10-Formyltetrahydrofolate + H+ (R01655, EC 3.5.4.9). Catalysed by methylenetetrahydrofolate dehydrogenase (NADP+) / methenyltetrahydrofolate cyclohydrolase: MIZ01_1136.
4) 10-Formyltetrahydrofolate <=> Tetrahydrofolate. Reaction R00943. No gene is listed for this step.

Reaction sequence 65 (genes listed for only part of it)
1) Sulfate <=> Adenylyl sulfate. Reaction R00529 (MIZ01_0968, MIZ01_0967, MIZ01_1492), as in step 1 of reaction sequence 35.
2) Adenylyl sulfate <=> 3'-Phosphoadenylyl sulfate. Reaction R00509. No gene is listed for this step.
3) 3'-Phosphoadenylyl sulfate <=> Sulfite. Thioredoxin + 3'-Phosphoadenylyl sulfate <=> Thioredoxin disulfide + Sulfite + Adenosine 3',5'-bisphosphate (R02021, EC 1.8.4.8). Catalysed by phosphoadenosine phosphosulfate reductase: MIZ01_0966.
4) Sulfite <=> Hydrogen sulfide. Hydrogen sulfide + 6 Oxidized ferredoxin + 3 H2O <=> Sulfite + 6 Reduced ferredoxin + 6 H+ (R00859, EC 1.8.7.1). Catalysed by sulfite reductase (ferredoxin): MIZ01_0965.

Reaction sequence 66 (genes listed for only part of it)
1) Pyruvate <=> (R)-2-Methylmalate. Reaction R07399. No gene is listed for this step.
2) (R)-2-Methylmalate <=> 2-Methylmaleate. (R)-2-Methylmalate <=> 2-Methylmaleate + H2O (R03896, EC 4.2.1.35). Catalysed by 3-isopropylmalate/(R)-2-methylmalate dehydratase large subunit: MIZ01_1879; 3-isopropylmalate/(R)-2-methylmalate dehydratase small subunit: MIZ01_1877.
3) 2-Methylmaleate <=> D-erythro-3-Methylmalate. 2-Methylmaleate + H2O <=> D-erythro-3-Methylmalate (R03898, EC 4.2.1.35). Catalysed by 3-isopropylmalate/(R)-2-methylmalate dehydratase large subunit: MIZ01_1879; 3-isopropylmalate/(R)-2-methylmalate dehydratase small subunit: MIZ01_1877.
4) D-erythro-3-Methylmalate <=> 2-Oxobutanoate. 2-Oxobutanoate + CO2 + NADH + H+ <=> D-erythro-3-Methylmalate + NAD+ (R00994, EC 1.1.1.85). Catalysed by 3-isopropylmalate dehydrogenase: MIZ01_1876.

Reaction sequence 67 (genes listed for only part of it)
1) UDP-glucose <=> UDP-glucuronate. UDP-glucose + H2O + 2 NAD+ <=> UDP-glucuronate + 2 NADH + 2 H+ (R00286, EC 1.1.1.22). Catalysed by UDPglucose 6-dehydrogenase: MIZ01_1166.
2) UDP-glucuronate <=> UDP-L-Ara4O. Reaction R07658. No gene is listed for this step.
3) UDP-L-Ara4O <=> UDP-L-Ara4N. Reaction R07659. No gene is listed for this step.
4) UDP-L-Ara4N <=> UDP-L-Ara4FN. Reaction R07660. No gene is listed for this step.
5) UDP-L-Ara4FN <=> Undecaprenyl phosphate alpha-L-Ara4FN. UDP-L-Ara4FN + di-trans,poly-cis-Undecaprenyl phosphate <=> Undecaprenyl phosphate alpha-L-Ara4FN + UDP (R07661, EC 2.4.2.53). Catalysed by undecaprenyl-phosphate 4-deoxy-4-formamido-L-arabinose transferase: MIZ01_1161.
6) Undecaprenyl phosphate alpha-L-Ara4FN <=> Undecaprenyl phosphate alpha-L-Ara4N. Undecaprenyl phosphate alpha-L-Ara4FN + H2O <=> Undecaprenyl phosphate alpha-L-Ara4N + Formate (R07662, EC 3.5.1.-). Catalysed by undecaprenyl phosphate-alpha-L-ara4FN deformylase: MIZ01_1164.

Reaction sequence 68 (genes listed for only part of it)
1) 5-(2-Hydroxyethyl)-4-methylthiazole <=> 4-Methyl-5-(2-phosphooxyethyl)thiazole. Reaction R04448. No gene is listed for this step.
2) New starting compound: 4-Amino-5-hydroxymethyl-2-methylpyrimidine <=> 4-Amino-2-methyl-5-(phosphooxymethyl)pyrimidine. ATP + 4-Amino-5-hydroxymethyl-2-methylpyrimidine <=> ADP + 4-Amino-2-methyl-5-(phosphooxymethyl)pyrimidine (R03471, EC 2.7.1.49). Catalysed by hydroxymethylpyrimidine/phosphomethylpyrimidine kinase: MIZ01_0040.
3) 4-Amino-2-methyl-5-(phosphooxymethyl)pyrimidine <=> 4-Amino-5-hydroxymethyl-2-methylpyrimidine diphosphate. Reaction R04509 (MIZ01_0040), as in step 7 of reaction sequence 57.
4) 4-Amino-5-hydroxymethyl-2-methylpyrimidine diphosphate + 4-Methyl-5-(2-phosphooxyethyl)thiazole <=> Thiamin monophosphate. 4-Amino-5-hydroxymethyl-2-methylpyrimidine diphosphate + 4-Methyl-5-(2-phosphooxyethyl)thiazole <=> Diphosphate + Thiamin monophosphate (R03223, EC 2.5.1.3). Catalysed by thiamine-phosphate pyrophosphorylase: MIZ01_0039.

Reaction sequence 69 (genes listed for only part of it)
1) 3-Phospho-D-glycerate <=> 3-Phosphonooxypyruvate. Reaction R01513. No gene is listed for this step.
2) 3-Phosphonooxypyruvate <=> O-Phospho-L-serine. O-Phospho-L-serine + 2-Oxoglutarate <=> 3-Phosphonooxypyruvate + L-Glutamate (R04173, EC 2.6.1.52). Catalysed by phosphoserine aminotransferase: MIZ01_1817, MIZ01_2261.
3) O-Phospho-L-serine <=> L-Serine. O-Phospho-L-serine + H2O <=> L-Serine + Orthophosphate (R00582, EC 3.1.3.3). Catalysed by phosphoserine phosphatase: MIZ01_1987.

Reaction sequence 70 (genes listed for only part of it)
1) Dimethylallyl diphosphate + Isopentenyl diphosphate <=> Geranyl diphosphate. Dimethylallyl diphosphate + Isopentenyl diphosphate <=> Diphosphate + Geranyl diphosphate (R01658, EC 2.5.1.1). Catalysed by farnesyl diphosphate synthase: MIZ01_0640.
2) Geranyl diphosphate + Isopentenyl diphosphate <=> trans,trans-Farnesyl diphosphate. Geranyl diphosphate + Isopentenyl diphosphate <=> Diphosphate + trans,trans-Farnesyl diphosphate (R02003, EC 2.5.1.10). Catalysed by farnesyl diphosphate synthase: MIZ01_0640.
3) trans,trans-Farnesyl diphosphate + Isopentenyl diphosphate <=> Geranylgeranyl diphosphate. Reaction R02061. No gene is listed for this step.

Reaction sequence 71 (genes listed for only part of it)
1) L-Arginine <=> Agmatine. L-Arginine <=> Agmatine + CO2 (R00566, EC 4.1.1.19). Catalysed by arginine decarboxylase: MIZ01_2276.
2) Agmatine <=> Putrescine. Reaction R01157. No gene is listed for this step.
3) New starting compound: S-Adenosyl-L-methionine <=> S-Adenosylmethioninamine. Reaction R00178. No gene is listed for this step.
4) S-Adenosylmethioninamine + Putrescine <=> Spermidine. S-Adenosylmethioninamine + Putrescine <=> 5'-Methylthioadenosine + Spermidine (R01920, EC 2.5.1.16). Catalysed by spermidine synthase: MIZ01_1053, MIZ01_2415.

Reaction sequence 72
1) Starch <=> D-Glucose 1-phosphate. Starch + Orthophosphate <=> Amylose + D-Glucose 1-phosphate (R02111, EC 2.4.1.1). Catalysed by glycogen phosphorylase: MIZ01_0922, MIZ01_1573, MIZ01_1776, MIZ01_1792; 4-alpha-glucanotransferase: MIZ01_1574.
2) D-Glucose 1-phosphate <=> D-Glucose 6-phosphate (R08639, EC 5.4.2.2). Catalysed by phosphoglucomutase: MIZ01_1120; phosphomannomutase / phosphoglucomutase: MIZ01_1855.

Reaction sequence 73 (genes listed for only part of it)
1) GMP <=> Guanosine. GMP + H2O <=> Guanosine + Orthophosphate (R01227, EC 3.1.3.5). Catalysed by 5'/3'-nucleotidase: MIZ01_0230.
2) Guanosine <=> Guanine. Guanosine + Orthophosphate <=> Guanine + alpha-D-Ribose 1-phosphate (R02147, EC 2.4.2.1). Catalysed by purine-nucleoside/S-methyl-5'-thioadenosine phosphorylase / adenosine deaminase: MIZ01_1044; purine/pyrimidine-nucleoside phosphorylase: MIZ01_0952.
3) Guanine <=> Xanthine. Reaction R01676. No gene is listed for this step.
4) Xanthine <=> Urate. Reaction R02103 or R02107. No gene is listed for this step.

Reaction sequence 74 (genes listed for only part of it)
1) Sedoheptulose 7-phosphate <=> D-glycero-alpha-D-manno-Heptose 7-phosphate (R09769, EC 5.3.1.28). Catalysed by D-sedoheptulose 7-phosphate isomerase: MIZ01_2702.
2) D-glycero-alpha-D-manno-Heptose 7-phosphate <=> D-glycero-alpha-D-manno-Heptose 1,7-bisphosphate. Reaction R09770. No gene is listed for this step.
3) D-glycero-alpha-D-manno-Heptose 1,7-bisphosphate <=> D-glycero-alpha-D-manno-Heptose 1-phosphate. D-glycero-alpha-D-manno-Heptose 1,7-bisphosphate + H2O <=> D-glycero-alpha-D-manno-Heptose 1-phosphate + Orthophosphate (R09771, EC 3.1.3.83). Catalysed by D-glycero-D-manno-heptose 1,7-bisphosphate phosphatase: MIZ01_0372.
4) D-glycero-alpha-D-manno-Heptose 1-phosphate <=> GDP-D-glycero-alpha-D-manno-heptose. Reaction R09772. No gene is listed for this step.

Further reactions
3-Oxopropanoate <=> 3-Hydroxypropanoate. 3-Hydroxypropanoate + NADP+ <=> 3-Oxopropanoate + NADPH + H+ (R09289, EC 1.1.1.-). Catalysed by 3-hydroxypropanoate dehydrogenase: MIZ01_1726.
Propenoyl-CoA <=> Propanoyl-CoA. Propanoyl-CoA + NADP+ <=> Propenoyl-CoA + NADPH + H+ (R00919, EC 1.3.1.-). Catalysed by acrylyl-CoA reductase (NADPH): MIZ01_1606.
2-Hydroxymuconate <=> gamma-Oxalocrotonate (R03966, EC 5.3.2.6). Catalysed by 4-oxalocrotonate tautomerase: MIZ01_2685.
2-Hydroxy-5-methyl-cis,cis-muconate <=> 2-Oxo-5-methyl-cis-muconate (R05389, EC 5.3.2.6). Catalysed by 4-oxalocrotonate tautomerase: MIZ01_2685.
3-Oxo-OPC8-CoA <=> OPC6-CoA. OPC6-CoA + Acetyl-CoA <=> CoA + 3-Oxo-OPC8-CoA (R07891, EC 2.3.1.16). Catalysed by acetyl-CoA acyltransferase: MIZ01_1623.
3-Oxo-OPC6-CoA <=> OPC4-CoA. OPC4-CoA + Acetyl-CoA <=> CoA + 3-Oxo-OPC6-CoA (R07895, EC 2.3.1.16). Catalysed by acetyl-CoA acyltransferase: MIZ01_1623.
3-Oxo-OPC4-CoA <=> (+)-7-Isojasmonic acid CoA. (+)-7-Isojasmonic acid CoA + Acetyl-CoA <=> CoA + 3-Oxo-OPC4-CoA (R07899, EC 2.3.1.16). Catalysed by acetyl-CoA acyltransferase: MIZ01_1623.
2-Oxoglutarate + Acetyl-CoA <=> (R)-2-Hydroxybutane-1,2,4-tricarboxylate. Acetyl-CoA + H2O + 2-Oxoglutarate <=> (R)-2-Hydroxybutane-1,2,4-tricarboxylate + CoA (R00271, EC 2.3.3.14). Catalysed by homocitrate synthase NifV: MIZ01_0760.
2-Oxoglutarate <=> L-Glutamate. L-Glutamate + NADP+ + H2O <=> 2-Oxoglutarate + Ammonia + NADPH + H+ (R00248, EC 1.4.1.13). Catalysed by glutamate synthase (NADPH) large chain: MIZ01_0093; glutamate synthase (NADPH) small chain: MIZ01_0094.
5'-Methylthioadenosine <=> S-Methyl-5-thio-D-ribose 1-phosphate. 5'-Methylthioadenosine + Orthophosphate <=> Adenine + S-Methyl-5-thio-D-ribose 1-phosphate (R01402, EC 2.4.2.28). Catalysed by 5'-methylthioadenosine phosphorylase: MIZ01_1273; purine-nucleoside/S-methyl-5'-thioadenosine phosphorylase / adenosine deaminase: MIZ01_1044.
S-Methyl-5-thio-D-ribose 1-phosphate <=> S-Methyl-5-thio-D-ribulose 1-phosphate (R04420, EC 5.3.1.23). Catalysed by methylthioribose-1-phosphate isomerase: MIZ01_1277.
Cobyrinate <=> Cob(II)yrinate a,c diamide. Cobyrinate + 2 L-Glutamine + 2 ATP + 2 H2O <=> Cob(II)yrinate a,c diamide + 2 L-Glutamate + 2 ADP + 2 Orthophosphate (R05815, EC 6.3.5.11). Catalysed by cobyrinic acid a,c-diamide synthase: MIZ01_1464.
Geranylgeranyl diphosphate <=> Prephytoene diphosphate. 2 Geranylgeranyl diphosphate <=> Diphosphate + Prephytoene diphosphate (R02065, EC 2.5.1.32). Catalysed by 15-cis-phytoene synthase: MIZ01_1240.
Prephytoene diphosphate <=> 15-cis-Phytoene. Prephytoene diphosphate <=> Diphosphate + 15-cis-Phytoene (R04218, EC 2.5.1.32). Catalysed by 15-cis-phytoene synthase: MIZ01_1240.

Name of this pathway: Metabolic pathways - Sideroxyarcus emersonii
KEGG pathway seme01100
